AGORA2 Escherichia coli PA13: Terpenoid backbone biosynthesis
Organism: Escherichia coli PA13
16 reactions and 9 genes.

1. 1-deoxy-D-xylulose 5-phosphate synthase, EC 4.1.3.37
   Glyceraldehyde 3-phosphate + H+ + Pyruvate → CO2 + 1-deoxy-D-xylulose 5-phosphate  (cytosol)
   Genes: 1051350.3.511.peg

2. 1-deoxy-D-xylulose reductoisomerase, reversible, EC 1.1.1.267
   1-deoxy-D-xylulose 5-phosphate + H+ + NADPH ⇌ 2-C-methyl-D-erythritol 4-phosphate + NADP+  (cytosol)
   Genes: BC07_RS23070

3. 2-C-methyl-D-erythritol 4-phosphate cytidylyltransferase, EC 2.7.7.60
   2-C-methyl-D-erythritol 4-phosphate + CTP + H+ → 4-(cytidine 5-diphospho)-2-C-methyl-D-erythritol + Diphosphate  (cytosol)
   Genes: BC07_RS08915

4. 4-(cytidine 5-diphospho)-2-C-methyl-D-erythritol kinase, EC 2.7.1.148
   4-(cytidine 5-diphospho)-2-C-methyl-D-erythritol + ATP → 2-phospho-4-(cytidine 5-diphospho)-2-C-methyl-D-erythritol + ADP + H+  (cytosol)
   Genes: BC07_RS17340

5. 2-C-methyl-D-erythritol 2,4-cyclodiphosphate synthase, EC 4.6.1.12
   2-phospho-4-(cytidine 5-diphospho)-2-C-methyl-D-erythritol → 2-C-methyl-D-erythritol 2,4-cyclodiphosphate + CMP  (cytosol)
   Genes: BC07_RS08920

6. 2C-methyl-D-erythritol 2,4 cyclodiphosphate dehydratase, EC 1.17.7.1
   2-C-methyl-D-erythritol 2,4-cyclodiphosphate + NADH → 1-hydroxy-2-methyl-2-(E)-butenyl 4-diphosphate + H2O + NAD+  (cytosol)
   Genes: BC07_RS09945

7. 1-hydroxy-2-methyl-2-(E)-butenyl 4-diphosphate reductase (dmpp), EC 1.17.1.2
   1-hydroxy-2-methyl-2-(E)-butenyl 4-diphosphate + H+ + NADH → Dimethylallyl diphosphate + H2O + NAD+  (cytosol)
   Genes: BC07_RS00770

8. 4-hydroxy-3-methylbut-2-enyl diphosphate reductase (NADP), reversible, EC 1.17.1.2
   1-hydroxy-2-methyl-2-(E)-butenyl 4-diphosphate + H+ + NADPH ⇌ Dimethylallyl diphosphate + H2O + NADP+  (cytosol)
   Genes: BC07_RS00770

9. 1-hydroxy-2-methyl-2-(E)-butenyl 4-diphosphate reductase (ipdp), EC 1.17.1.2
   1-hydroxy-2-methyl-2-(E)-butenyl 4-diphosphate + H+ + NADH → H2O + Isopentenyl diphosphate + NAD+  (cytosol)
   Genes: BC07_RS00770

10. geranylgeranyltranstransferase, EC 2.5.1.81
   2-trans,6-trans,10-trans-geranylgeranyl diphosphate(3-) + Isopentenyl diphosphate → all-trans-Pentaprenyl diphosphate + Diphosphate  (cytosol)
   Genes: BC07_RS06775

11. trans-pentaprenyltranstransferase, EC 2.5.1.90
   Isopentenyl diphosphate + all-trans-Pentaprenyl diphosphate → all-trans-Hexaprenyl diphosphate + Diphosphate  (cytosol)
   Genes: BC07_RS06775

12. trans-hexaprenyltranstransferase, EC 2.5.1.30
   all-trans-Hexaprenyl diphosphate + Isopentenyl diphosphate → all-trans-Heptaprenyl diphosphate + Diphosphate  (cytosol)
   Genes: BC07_RS06775

13. all-trans-Heptaprenyltransferase, EC 2.5.1.90
   all-trans-Heptaprenyl diphosphate + Isopentenyl diphosphate → all-trans-Octaprenyl diphosphate + Diphosphate  (cytosol)
   Genes: BC07_RS06775

14. prenyl transferase, EC 2.5.1.30
   Farnesyl diphosphate + 4 Isopentenyl diphosphate → all-trans-Heptaprenyl diphosphate + 4 Diphosphate  (cytosol)

15. isopentenyl-diphosphateNAD(P)+ oxidoreductase, EC 1.17.1.2
   1-hydroxy-2-methyl-2-(E)-butenyl 4-diphosphate + H+ + NADPH → H2O + Isopentenyl diphosphate + NADP+  (cytosol)
   Genes: BC07_RS00770

16. solanesyl-diphosphate:4-hydroxybenzoate nonaprenyltransferase
   4-hydroxybenzoate + all-trans-Nonaprenyl diphosphate; solanesyl diphosphate ⇌ Nonaprenyl-4-hydroxybenzoate + Diphosphate  (cytosol)
   Genes: BC07_RS02585